Escherichia_47 (cgj-tang/MAMBO_MCMC_run): Phenylalanine, tyrosine and tryptophan biosynthesis
Organism: Escherichia coli IHE3034
20 reactions and 26 genes.
The model file names no subsystems; reactions are grouped by the subsystem or pathway that their identifiers have in BiGG, VMH, KEGG or MetaCyc, so a group may be only a fragment of its pathway.

reaction | equation | compartment | EC | gene rule | PMID
L-arogenate:2-oxoglutarate aminotransferase | 2-Oxoglutarate + Pretyrosine <=> L-Glutamate + Prephenate | cytosol_0 | 2.6.1.79 | fig|714962.3.peg.3541 | -
Prephenate:NAD+ oxidoreductase(decarboxylating) | NAD + Prephenate => NADH + CO2 + p-hydroxyphenylpyruvate | cytosol_0 | 1.3.1.12 | fig|714962.3.peg.2988 | -
Prephenate:NADP+ oxidoreductase(decarboxylating) | NADP + Prephenate => NADPH + CO2 + p-hydroxyphenylpyruvate | cytosol_0 | 1.3.1.13 | fig|714962.3.peg.2988 | -
prephenate hydro lyase decarboxylating phenylpyruvate forming | H+ + Prephenate => H2O + CO2 + Phenylpyruvate | cytosol_0 | 4.2.1.51, 4.2.1.91 | (fig|714962.3.peg.2987) or ((fig|714962.3.peg.4751) or (fig|714962.3.peg.4565)) | -
L arogenate 2 oxoglutarate aminotransferase | Oxaloacetate + Pretyrosine <=> L-Aspartate + Prephenate | cytosol_0 | 2.6.1.57, 2.6.1.78 | (fig|714962.3.peg.4572) or (fig|714962.3.peg.1902) | -
ATP:shikimate 3-phosphotransferase | ATP + Shikimate <=> ADP + H+ + 3-phosphoshikimate | cytosol_0 | 2.7.1.71 | (fig|714962.3.peg.3835) or (fig|714962.3.peg.375) | -
Phosphoenolpyruvate 3 phosphoshikimate 5 O 1 carboxyvinyl transferase | Phosphoenolpyruvate + 3-phosphoshikimate <=> Phosphate + 5-O--1-Carboxyvinyl-3-phosphoshikimate | cytosol_0 | 2.5.1.19 | fig|714962.3.peg.984 | -
5 O 1 Carboxyvinyl 3 phosphoshikimate phosphate lyase chorismate forming | 5-O--1-Carboxyvinyl-3-phosphoshikimate => Phosphate + Chorismate | cytosol_0 | 4.2.3.5 | fig|714962.3.peg.2661 | -
Chorismate pyruvate-lyase (amino-accepting) | L-Glutamine + Chorismate => Pyruvate + L-Glutamate + H+ + Anthranilate | cytosol_0 | 4.1.3.27 | ((fig|714962.3.peg.1501) and (fig|714962.3.peg.1500)) or (fig|714962.3.peg.335) | -
N 5 Phospho D ribosylanthranilate pyrophosphate phosphoribosyl transferase | Anthranilate + PRPP => PPi + H+ + N-5-phosphoribosyl-anthranilate | cytosol_0 | 2.4.2.18 | fig|714962.3.peg.1500 | -
N-(5-Phospho-beta-D-ribosyl)anthranilate ketol-isomerase | N-5-phosphoribosyl-anthranilate <=> 1-(2-carboxyphenylamino)-1-deoxyribulose 5-phosphate | cytosol_0 | 5.3.1.24 | (fig|714962.3.peg.1499) or (fig|714962.3.peg.248) | -
1 2 Carboxyphenylamino 1 deoxy D ribulose 5 phosphate carboxy lyasecyclizing | H+ + 1-(2-carboxyphenylamino)-1-deoxyribulose 5-phosphate => H2O + CO2 + Indoleglycerol phosphate | cytosol_0 | 4.1.1.48 | fig|714962.3.peg.1499 | -
1S 2R 1 C indol 3 ylglycerol 3 phosphate D glyceraldehyde 3 phosphate lyase | Indoleglycerol phosphate <=> Glyceraldehyde3-phosphate + indol | cytosol_0 | 4.1.2.8, 4.2.1.20 | ((fig|714962.3.peg.1497) and (fig|714962.3.peg.1498)) or (fig|714962.3.peg.358) | -
L serine hydro lyase adding indole L tryptophan forming | L-Serine + indol => H2O + L-Tryptophan | cytosol_0 | 4.2.1.122, 4.2.1.20 | ((fig|714962.3.peg.1498) and (fig|714962.3.peg.1497)) or (fig|714962.3.peg.358) | -
chorismate pyruvate lyase amino accepting anthranilate forming | NH3 + Chorismate => H2O + Pyruvate + H+ + Anthranilate | cytosol_0 | 4.1.3.27 | ((fig|714962.3.peg.1501) and (fig|714962.3.peg.1500)) or (fig|714962.3.peg.335) | -
Shikimate NADP 3 oxidoreductase | NADP + Shikimate <=> NADPH + H+ + 3-Dehydroshikimate | cytosol_0 | 1.1.1.25, 1.1.1.282 | (fig|714962.3.peg.3732) or (fig|714962.3.peg.1846) | -
L arogenate hydro lyase decarboxylating L phenylalanine forming | H+ + Pretyrosine => H2O + CO2 + L-Phenylalanine | cytosol_0 | 4.2.1.51, 4.2.1.91 | (fig|714962.3.peg.4565) or (fig|714962.3.peg.4751) | -
Phosphoenolpyruvate D erythrose 4 phosphate C 1 carboxyvinyltransferase phosphate hydrolysing 2 carboxy 2 oxoethyl forming | H2O + Phosphoenolpyruvate + D-Erythrose4-phosphate => Phosphate + DAHP | cytosol_0 | 2.5.1.54, 4.1.2.15 | ((fig|714962.3.peg.759) or (fig|714962.3.peg.2989) or (fig|714962.3.peg.1859)) and unknown genes | -
2 Dehydro 3 deoxy D arabino heptonate 7 phosphate phosphate lyase cyclyzing | DAHP => Phosphate + 5-Dehydroquinate | cytosol_0 | 4.2.3.4 | fig|714962.3.peg.3834 | -
3-Dehydroquinate hydro-lyase | 5-Dehydroquinate => H2O + 3-Dehydroshikimate | cytosol_0 | 4.2.1.10 | fig|714962.3.peg.1847 | -